Organism: Homo sapiens

Associated metabolites
PA(i-17:0/20:5(5Z,8Z,11Z,14Z,16E)-OH(18R)); PA(i-17:0/20:5(6E,8Z,11Z,14Z,17Z)-OH(5)); PA(i-17:0/20:5(7Z,9Z,11E,13E,17Z)-3OH(5,6,15)); PA(i-17:0/22:5(4Z,7Z,10Z,13Z,19Z)-O(16,17)); PA(i-17:0/22:6(4Z,7Z,10Z,12E,16Z,19Z)-OH(14)); PA(i-17:0/22:6(4Z,7Z,10Z,13E,15E,19Z)-OH(17)); PA(i-17:0/22:6(4Z,7Z,11E,13Z,15E,19Z)-2OH(10S,17)); PA(i-17:0/22:6(5Z,7Z,10Z,13Z,16Z,19Z)-OH(4)); PA(i-17:0/22:6(5Z,8E,10Z,13Z,15E,19Z)-2OH(7S, 17S)); PA(i-17:0/5-iso PGF2VI); PA(i-17:0/6 keto-PGF1alpha); PA(i-17:0/LTE4); PA(i-17:0/PGD1); PA(i-17:0/PGD2); PA(i-17:0/PGE1); PA(i-17:0/PGE2); PA(i-17:0/PGF1alpha); PA(i-17:0/PGF2alpha); PA(i-17:0/PGJ2); PA(i-17:0/TXB2); PA(i-18:0/18:1(12Z)-2OH(9,10)); PA(i-18:0/18:1(12Z)-O(9S,10R)); PA(i-18:0/18:1(9Z)-O(12,13)); PA(i-18:0/18:2(10E,12Z)+=O(9)); PA(i-18:0/18:2(9Z,11E)+=O(13)); PA(i-18:0/18:3(10,12,15)-OH(9)); PA(i-18:0/18:3(9,11,15)-OH(13)); PA(i-18:0/20:3(5Z,11Z,14Z)-O(8,9)); PA(i-18:0/20:3(5Z,8Z,11Z)-O(14R,15S)); PA(i-18:0/20:3(5Z,8Z,14Z)-O(11S,12R)); PA(i-18:0/20:3(6,8,11)-OH(5)); PA(i-18:0/20:3(8Z,11Z,14Z)-2OH(5,6)); PA(i-18:0/20:3(8Z,11Z,14Z)-O(5,6)); PA(i-18:0/20:4(5E,8Z,12Z,14Z)-OH(11R)); PA(i-18:0/20:4(5Z,7E,11Z,14Z)-OH(9)); PA(i-18:0/20:4(5Z,8Z,10E,14Z)-OH(12S)); PA(i-18:0/20:4(5Z,8Z,11Z,13E)+=O(15)); PA(i-18:0/20:4(5Z,8Z,11Z,13E)-OH(15S)); PA(i-18:0/20:4(5Z,8Z,11Z,14Z)-OH(16R)); PA(i-18:0/20:4(5Z,8Z,11Z,14Z)-OH(17)); PA(i-18:0/20:4(5Z,8Z,11Z,14Z)-OH(18R)); PA(i-18:0/20:4(5Z,8Z,11Z,14Z)-OH(19S)); PA(i-18:0/20:4(5Z,8Z,11Z,14Z)-OH(20)); PA(i-18:0/20:4(6E,8Z,11Z,13E)-2OH(5S,15S)); PA(i-18:0/20:4(6E,8Z,11Z,14Z)+=O(5)); PA(i-18:0/20:4(6E,8Z,11Z,14Z)-OH(5S)); PA(i-18:0/20:4(6Z,8E,10E,14Z)-2OH(5S,12R)); PA(i-18:0/20:4(7E,9E,11Z,13E)-3OH(5S,6R,15S)); PA(i-18:0/20:4(8Z,11Z,14Z,17Z)-2OH(5S,6R)); PA(i-18:0/20:5(5Z,8Z,10E,14Z,17Z)-OH(12)); PA(i-18:0/20:5(5Z,8Z,11Z,14Z,16E)-OH(18)); PA(i-18:0/20:5(5Z,8Z,11Z,14Z,16E)-OH(18R)); PA(i-18:0/20:5(6E,8Z,11Z,14Z,17Z)-OH(5)); PA(i-18:0/20:5(7Z,9Z,11E,13E,17Z)-3OH(5,6,15)); PA(i-18:0/22:5(4Z,7Z,10Z,13Z,19Z)-O(16,17)); PA(i-18:0/22:6(4Z,7Z,10Z,12E,16Z,19Z)-OH(14)); PA(i-18:0/22:6(4Z,7Z,10Z,13E,15E,19Z)-OH(17)); PA(i-18:0/22:6(4Z,7Z,11E,13Z,15E,19Z)-2OH(10S,17)); PA(i-18:0/22:6(4Z,8Z,10Z,13Z,16Z,19Z)-OH(7)); PA(i-18:0/22:6(5Z,7Z,10Z,13Z,16Z,19Z)-OH(4)); PA(i-18:0/22:6(5Z,8E,10Z,13Z,15E,19Z)-2OH(7S, 17S)); PA(i-18:0/5-iso PGF2VI); PA(i-18:0/6 keto-PGF1alpha); PA(i-18:0/LTE4); PA(i-18:0/PGD1); PA(i-18:0/PGD2); PA(i-18:0/PGE1); PA(i-18:0/PGE2); PA(i-18:0/PGF1alpha); PA(i-18:0/PGF2alpha); PA(i-18:0/PGJ2); PA(i-18:0/TXB2); PA(i-19:0/18:1(12Z)-2OH(9,10)); PA(i-19:0/18:1(12Z)-O(9S,10R)); PA(i-19:0/18:1(9Z)-O(12,13)); PA(i-19:0/18:2(10E,12Z)+=O(9)); PA(i-19:0/18:2(9Z,11E)+=O(13)); PA(i-19:0/18:3(10,12,15)-OH(9)); PA(i-19:0/18:3(9,11,15)-OH(13)); PA(i-19:0/20:0); PA(i-19:0/20:3(5Z,11Z,14Z)-O(8,9)); PA(i-19:0/20:3(5Z,8Z,11Z)-O(14R,15S)); PA(i-19:0/20:3(5Z,8Z,14Z)-O(11S,12R)); PA(i-19:0/20:3(6,8,11)-OH(5)); PA(i-19:0/20:3(8Z,11Z,14Z)-2OH(5,6)); PA(i-19:0/20:3(8Z,11Z,14Z)-O(5,6)); PA(i-19:0/20:4(5E,8Z,12Z,14Z)-OH(11R)); PA(i-19:0/20:4(5Z,7E,11Z,14Z)-OH(9)); PA(i-19:0/20:4(5Z,8Z,10E,14Z)-OH(12S)); PA(i-19:0/20:4(5Z,8Z,11Z,13E)+=O(15)); PA(i-19:0/20:4(5Z,8Z,11Z,13E)-OH(15S)); PA(i-19:0/20:4(5Z,8Z,11Z,14Z)-OH(16R)); PA(i-19:0/20:4(5Z,8Z,11Z,14Z)-OH(17)); PA(i-19:0/20:4(5Z,8Z,11Z,14Z)-OH(18R)); PA(i-19:0/20:4(5Z,8Z,11Z,14Z)-OH(19S)); PA(i-19:0/20:4(5Z,8Z,11Z,14Z)-OH(20)); PA(i-19:0/20:4(6E,8Z,11Z,13E)-2OH(5S,15S)); PA(i-19:0/20:4(6E,8Z,11Z,14Z)+=O(5)); PA(i-19:0/20:4(6E,8Z,11Z,14Z)-OH(5S)); PA(i-19:0/20:4(6Z,8E,10E,14Z)-2OH(5S,12R)); PA(i-19:0/20:4(7E,9E,11Z,13E)-3OH(5S,6R,15S)); PA(i-19:0/20:4(8Z,11Z,14Z,17Z)-2OH(5S,6R)); PA(i-19:0/20:5(5Z,8Z,10E,14Z,17Z)-OH(12)); PA(i-19:0/20:5(5Z,8Z,11Z,14Z,16E)-OH(18)); PA(i-19:0/20:5(5Z,8Z,11Z,14Z,16E)-OH(18R)); PA(i-19:0/20:5(6E,8Z,11Z,14Z,17Z)-OH(5)); PA(i-19:0/20:5(7Z,9Z,11E,13E,17Z)-3OH(5,6,15)); PA(i-19:0/21:0); PA(i-19:0/22:0); PA(i-19:0/22:5(4Z,7Z,10Z,13Z,19Z)-O(16,17)); PA(i-19:0/22:6(4Z,7Z,10Z,12E,16Z,19Z)-OH(14)); PA(i-19:0/22:6(4Z,7Z,10Z,13E,15E,19Z)-OH(17)); PA(i-19:0/22:6(4Z,7Z,11E,13Z,15E,19Z)-2OH(10S,17)); PA(i-19:0/22:6(4Z,8Z,10Z,13Z,16Z,19Z)-OH(7)); PA(i-19:0/22:6(5Z,7Z,10Z,13Z,16Z,19Z)-OH(4)); PA(i-19:0/22:6(5Z,8E,10Z,13Z,15E,19Z)-2OH(7S, 17S)); PA(i-19:0/5-iso PGF2VI); PA(i-19:0/6 keto-PGF1alpha); PA(i-19:0/a-21:0); PA(i-19:0/a-25:0); PA(i-19:0/i-19:0); PA(i-19:0/i-20:0); PA(i-19:0/i-21:0); PA(i-19:0/i-22:0); PA(i-19:0/i-24:0); PA(i-19:0/LTE4); PA(i-19:0/PGD1); PA(i-19:0/PGD2); PA(i-19:0/PGE1); PA(i-19:0/PGE2); PA(i-19:0/PGF1alpha); PA(i-19:0/PGF2alpha); PA(i-19:0/PGJ2); PA(i-19:0/TXB2); PA(i-20:0/10:0); PA(i-20:0/12:0); PA(i-20:0/13:0); PA(i-20:0/14:0); PA(i-20:0/15:0); PA(i-20:0/16:0); PA(i-20:0/17:0); PA(i-20:0/18:0); PA(i-20:0/18:1(12Z)-2OH(9,10)); PA(i-20:0/18:1(12Z)-O(9S,10R)); PA(i-20:0/18:1(9Z)-O(12,13)); PA(i-20:0/18:2(10E,12Z)+=O(9)); PA(i-20:0/18:2(9Z,11E)+=O(13)); PA(i-20:0/18:3(10,12,15)-OH(9)); PA(i-20:0/18:3(9,11,15)-OH(13)); PA(i-20:0/19:0); PA(i-20:0/20:0); PA(i-20:0/20:3(5Z,11Z,14Z)-O(8,9)); PA(i-20:0/20:3(5Z,8Z,11Z)-O(14R,15S)); PA(i-20:0/20:3(5Z,8Z,14Z)-O(11S,12R)); PA(i-20:0/20:3(6,8,11)-OH(5)); PA(i-20:0/20:3(8Z,11Z,14Z)-2OH(5,6)); PA(i-20:0/20:3(8Z,11Z,14Z)-O(5,6)); PA(i-20:0/20:4(5E,8Z,12Z,14Z)-OH(11R)); PA(i-20:0/20:4(5Z,7E,11Z,14Z)-OH(9)); PA(i-20:0/20:4(5Z,8Z,10E,14Z)-OH(12S)); PA(i-20:0/20:4(5Z,8Z,11Z,13E)+=O(15)); PA(i-20:0/20:4(5Z,8Z,11Z,13E)-OH(15S)); PA(i-20:0/20:4(5Z,8Z,11Z,14Z)-OH(16R)); PA(i-20:0/20:4(5Z,8Z,11Z,14Z)-OH(17)); PA(i-20:0/20:4(5Z,8Z,11Z,14Z)-OH(18R)); PA(i-20:0/20:4(5Z,8Z,11Z,14Z)-OH(19S)); PA(i-20:0/20:4(5Z,8Z,11Z,14Z)-OH(20)); PA(i-20:0/20:4(6E,8Z,11Z,13E)-2OH(5S,15S)); PA(i-20:0/20:4(6E,8Z,11Z,14Z)+=O(5)); PA(i-20:0/20:4(6E,8Z,11Z,14Z)-OH(5S)); PA(i-20:0/20:4(6Z,8E,10E,14Z)-2OH(5S,12R)); PA(i-20:0/20:4(7E,9E,11Z,13E)-3OH(5S,6R,15S)); PA(i-20:0/20:4(8Z,11Z,14Z,17Z)-2OH(5S,6R)); PA(i-20:0/20:5(5Z,8Z,10E,14Z,17Z)-OH(12)); PA(i-20:0/20:5(5Z,8Z,11Z,14Z,16E)-OH(18)); PA(i-20:0/20:5(5Z,8Z,11Z,14Z,16E)-OH(18R)); PA(i-20:0/20:5(6E,8Z,11Z,14Z,17Z)-OH(5)); PA(i-20:0/20:5(7Z,9Z,11E,13E,17Z)-3OH(5,6,15)); PA(i-20:0/21:0); PA(i-20:0/22:0); PA(i-20:0/22:5(4Z,7Z,10Z,13Z,19Z)-O(16,17)); PA(i-20:0/22:6(4Z,7Z,10Z,12E,16Z,19Z)-OH(14)); PA(i-20:0/22:6(4Z,7Z,10Z,13E,15E,19Z)-OH(17)); PA(i-20:0/22:6(4Z,7Z,11E,13Z,15E,19Z)-2OH(10S,17)); PA(i-20:0/22:6(4Z,8Z,10Z,13Z,16Z,19Z)-OH(7)); PA(i-20:0/22:6(5Z,7Z,10Z,13Z,16Z,19Z)-OH(4)); PA(i-20:0/22:6(5Z,8E,10Z,13Z,15E,19Z)-2OH(7S, 17S)); PA(i-20:0/5-iso PGF2VI); PA(i-20:0/6 keto-PGF1alpha); PA(i-20:0/8:0); PA(i-20:0/a-13:0); PA(i-20:0/a-15:0); PA(i-20:0/a-17:0); PA(i-20:0/a-21:0); PA(i-20:0/a-25:0); PA(i-20:0/i-12:0); PA(i-20:0/i-13:0); PA(i-20:0/i-14:0); PA(i-20:0/i-15:0); PA(i-20:0/i-16:0); PA(i-20:0/i-17:0); PA(i-20:0/i-18:0); PA(i-20:0/i-19:0); PA(i-20:0/i-20:0); PA(i-20:0/i-21:0); PA(i-20:0/i-22:0); PA(i-20:0/i-24:0); PA(i-20:0/LTE4); PA(i-20:0/PGD1); PA(i-20:0/PGD2); PA(i-20:0/PGE1); PA(i-20:0/PGE2); PA(i-20:0/PGF1alpha); PA(i-20:0/PGF2alpha); PA(i-20:0/PGJ2); PA(i-20:0/TXB2); PA(i-21:0/10:0); PA(i-21:0/12:0); PA(i-21:0/13:0); PA(i-21:0/14:0); PA(i-21:0/15:0); PA(i-21:0/16:0); PA(i-21:0/17:0); PA(i-21:0/18:0); PA(i-21:0/18:1(12Z)-2OH(9,10)); PA(i-21:0/18:1(12Z)-O(9S,10R)); PA(i-21:0/18:1(9Z)-O(12,13)); PA(i-21:0/18:2(10E,12Z)+=O(9)); PA(i-21:0/18:2(9Z,11E)+=O(13)); PA(i-21:0/18:3(10,12,15)-OH(9)); PA(i-21:0/18:3(9,11,15)-OH(13)); PA(i-21:0/19:0); PA(i-21:0/20:0); PA(i-21:0/20:3(5Z,11Z,14Z)-O(8,9)); PA(i-21:0/20:3(5Z,8Z,11Z)-O(14R,15S)); PA(i-21:0/20:3(5Z,8Z,14Z)-O(11S,12R)); PA(i-21:0/20:3(6,8,11)-OH(5)); PA(i-21:0/20:3(8Z,11Z,14Z)-2OH(5,6)); PA(i-21:0/20:3(8Z,11Z,14Z)-O(5,6)); PA(i-21:0/20:4(5E,8Z,12Z,14Z)-OH(11R)); PA(i-21:0/20:4(5Z,7E,11Z,14Z)-OH(9)); PA(i-21:0/20:4(5Z,8Z,10E,14Z)-OH(12S)); PA(i-21:0/20:4(5Z,8Z,11Z,13E)+=O(15)); PA(i-21:0/20:4(5Z,8Z,11Z,13E)-OH(15S)); PA(i-21:0/20:4(5Z,8Z,11Z,14Z)-OH(16R)); PA(i-21:0/20:4(5Z,8Z,11Z,14Z)-OH(17)); PA(i-21:0/20:4(5Z,8Z,11Z,14Z)-OH(18R)); PA(i-21:0/20:4(5Z,8Z,11Z,14Z)-OH(19S)); PA(i-21:0/20:4(5Z,8Z,11Z,14Z)-OH(20)); PA(i-21:0/20:4(6E,8Z,11Z,13E)-2OH(5S,15S)); PA(i-21:0/20:4(6E,8Z,11Z,14Z)+=O(5)); PA(i-21:0/20:4(6E,8Z,11Z,14Z)-OH(5S)); PA(i-21:0/20:4(6Z,8E,10E,14Z)-2OH(5S,12R)); PA(i-21:0/20:4(7E,9E,11Z,13E)-3OH(5S,6R,15S)); PA(i-21:0/20:4(8Z,11Z,14Z,17Z)-2OH(5S,6R)); PA(i-21:0/20:5(5Z,8Z,10E,14Z,17Z)-OH(12)); PA(i-21:0/20:5(5Z,8Z,11Z,14Z,16E)-OH(18)); PA(i-21:0/20:5(5Z,8Z,11Z,14Z,16E)-OH(18R)); PA(i-21:0/20:5(6E,8Z,11Z,14Z,17Z)-OH(5)); PA(i-21:0/20:5(7Z,9Z,11E,13E,17Z)-3OH(5,6,15)); PA(i-21:0/21:0); PA(i-21:0/22:0); PA(i-21:0/22:5(4Z,7Z,10Z,13Z,19Z)-O(16,17)); PA(i-21:0/22:6(4Z,7Z,10Z,12E,16Z,19Z)-OH(14)); PA(i-21:0/22:6(4Z,7Z,10Z,13E,15E,19Z)-OH(17)); PA(i-21:0/22:6(4Z,7Z,11E,13Z,15E,19Z)-2OH(10S,17)); PA(i-21:0/22:6(4Z,8Z,10Z,13Z,16Z,19Z)-OH(7)); PA(i-21:0/22:6(5Z,7Z,10Z,13Z,16Z,19Z)-OH(4)); PA(i-21:0/22:6(5Z,8E,10Z,13Z,15E,19Z)-2OH(7S, 17S)); PA(i-21:0/5-iso PGF2VI); PA(i-21:0/6 keto-PGF1alpha)

Gene Ontology
Biological process: small molecule metabolic process; phosphatidic acid biosynthetic process; response to organic cyclic compound; response to hydrogen peroxide; response to hypoxia; neuron projection development; response to peptide hormone stimulus; positive regulation of phosphatidylinositol 3-kinase cascade; phosphatidylglycerol biosynthetic process; cytoskeleton organization; positive regulation of cell migration; small GTPase mediated signal transduction; positive regulation of cell adhesion; phospholipid catabolic process; G-protein coupled receptor internalization; positive regulation of mast cell degranulation; positive regulation of receptor-mediated endocytosis
Cellular component: endoplasmic reticulum membrane; plasma membrane; nucleus; Golgi apparatus; sarcolemma; caveola; brush border membrane; lamellipodium
Function: binding; catalytic activity; protein binding; lipid binding; phospholipid binding; phosphoinositide binding
Molecular function: phospholipase D activity; phosphatidylinositol binding; NAPE-specific phospholipase D activity
Process: metabolic process; cellular process; cell communication

References
PMID 15489334, PMID 16959974, PMID 9761774, PMID 9582313, PMID 11032811

Protein: Phospholipase D2 (gene PLD2, UniProt O14939, HMDBP00080, locus 17p13.1); also called Choline phosphatase 2, PLD 2, PLD1C, Phosphatidylcholine-hydrolyzing phospholipase D2, hPLD2 (part 22 of 22)